Ubiquinone synthesis in Homo sapiens
Subsystem of blankName (saracardoso/Metabolic_Models), a genome-scale metabolic model of Homo sapiens. It holds 10 reactions and 3 genes.

1. 3- (4-Hydroxyphenyl-)Lactate Formation
   4-hydroxyphenylpyruvate + H+ + NADH → NAD+ + 4-hydroxyphenyllactate  (mitochondria)
   Evidence: PMID 11583838, 12232327
   MetaNetX MNXR94842

2. 4-Hydroxycinnamate Formation
   4-hydroxyphenyllactate → H2O + 4-coumarate  (mitochondria)
   Evidence: PMID 11583838, 12232327
   MetaNetX MNXR104661

3. P-Coumaroyl Coenzyme A Formation, EC 6.2.1.12
   ATP + CoA + 4-coumarate → AMP + PPi + 4-coumaroyl-CoA  (mitochondria)
   Evidence: PMID 11583838, 12232327
   MetaNetX MNXR94998

4. 4-Hydroxybenzoyl Coenzyme A Formation
   CoA + H2O + NAD+ + 4-coumaroyl-CoA → acetyl-CoA + H+ + NADH + 4-hydroxybenzoyl-CoA  (mitochondria)
   Evidence: PMID 11583838, 12232327
   MetaNetX MNXR95010

5. 4-Hydroxybenzoate Formation
   H2O + 4-hydroxybenzoyl-CoA → 4-hydroxybenzoate + CoA + H+  (mitochondria)
   Evidence: PMID 11583838, 12232327
   Rhea 11949, 11948; MetaNetX MNXR95011

6. Hydroxylation of 3-Decaprenyl-4-Hydroxybenzoate (NADH)
   3-decaprenyl-4-hydroxybenzoate + H+ + NADH + O2 → 3,4-dihydroxy-5-all-trans-decaprenylbenzoate + H2O + NAD+  (mitochondria)
   Evidence: PMID 11051212
   MetaNetX MNXR94864 Closed in the default model.

7. Ubiquinone Biosynthesis Monooxgenase Coq6
   2-methoxy-6-(all-trans-decaprenyl)phenol + O2 → H2O + 2-Decaprenyl-6-Methoxy-1,4-Benzoquinone  (mitochondria)
   Genes: COQ6
   Evidence: PMID 11051212, 1965190, 7380842
   MetaNetX MNXR96852

8. Ubiquinone Biosynthesis Methyltransferase Coq5
   SAM + 2-Decaprenyl-6-Methoxy-1,4-Benzoquinone → H+ + SAH + 2-Decaprenyl-6-Methoxy-3-Methyl-1,4-Benzoquinone  (mitochondria)
   Evidence: PMID 10777520, 1965190, 7380842
   MetaNetX MNXR96851

9. Ubiquinone Biosynthesis Coq7, EC 3.1.1.1
   H+ + NADPH + O2 + 2-Decaprenyl-6-Methoxy-3-Methyl-1,4-Benzoquinone → H2O + NADP+ + 2-Decaprenyl-5-Hydroxy-6-Methoxy-3-Methyl-1,4-Benzoquinone  (mitochondria)
   Genes: COQ7
   Evidence: PMID 11051212, 1965190, 7380842
   MetaNetX MNXR96853

10. Methyltransferase Coq3
   SAM + 2-Decaprenyl-5-Hydroxy-6-Methoxy-3-Methyl-1,4-Benzoquinone → H+ + SAH + ubiquinone  (mitochondria)
   Genes: COQ3
   Evidence: PMID 10777520, 11051212, 1965190, 7380842
   MetaNetX MNXR96850

Genes: COQ3, COQ6, COQ7